Glycerophospholipid metabolism - Staphylococcus aureus subsp. aureus ST398 (MRSA)
KEGG pathway sug00564
Organism: Staphylococcus aureus subsp. aureus ST398 (MRSA) (Prokaryotes > Bacteria > Bacilli > Staphylococcus)
The steps and any description are KEGG's general ones. This genome's genes are matched to them by orthology.
Class: Metabolism > Lipid metabolism

Reactions:
Phosphatidate => CDP-diacylglycerol. CTP + Phosphatidate <=> Diphosphate + CDP-diacylglycerol (R01799, EC 2.7.7.41). Catalysed by phosphatidate cytidylyltransferase: cdsA (SAPIG1263).
1,2-Diacyl-sn-glycerol => Phosphatidate. ATP + 1,2-Diacyl-sn-glycerol <=> ADP + Phosphatidate (R02240, EC 2.7.1.107). Catalysed by diacylglycerol kinase (ATP): SAPIG1991.
Phosphatidylcholine => Choline phosphate + 1,2-Diacyl-sn-glycerol. Phosphatidylcholine + H2O <=> 1,2-Diacyl-sn-glycerol + Choline phosphate (R01312, EC 3.1.4.3). Catalysed by phospholipase C: sph (SAPIG2059).
sn-Glycero-3-phosphocholine => sn-Glycerol 3-phosphate + Choline. sn-Glycero-3-phosphocholine + H2O <=> Choline + sn-Glycerol 3-phosphate (R01030, EC 3.1.4.46). Catalysed by glycerophosphoryl diester phosphodiesterase: SAPIG0040, SAPIG0238, SAPIG0942, SAPIG1117, SAPIG1773.
sn-Glycerol 3-phosphate <=> Glycerone phosphate. sn-Glycerol 3-phosphate + NAD+ <=> Glycerone phosphate + NADH + H+ (R00842, EC 1.1.1.94). Catalysed by glycerol-3-phosphate dehydrogenase (NAD(P)+): SAPIG1472.
1-Acyl-sn-glycerol 3-phosphate => Phosphatidate. Phosphatidate + CoA <=> 1-Acyl-sn-glycerol 3-phosphate + Acyl-CoA (R02241, EC 2.3.1.51). Catalysed by 1-acyl-sn-glycerol-3-phosphate acyltransferase: SAPIG1779.
sn-Glycerol 1-phosphate => Heptaprenylglyceryl phosphate. sn-Glycerol 1-phosphate + all-trans-Heptaprenyl diphosphate <=> Heptaprenylglyceryl phosphate + Diphosphate (R12699, EC 2.5.1.-). Catalysed by heptaprenylglyceryl phosphate synthase: SAPIG2000.
sn-Glycerol 3-phosphate <=> Glycerone phosphate. sn-Glycerol 3-phosphate + NADP+ <=> Glycerone phosphate + NADPH + H+ (R00844, EC 1.1.1.94). Catalysed by glycerol-3-phosphate dehydrogenase (NAD(P)+): SAPIG1472.
sn-Glycerol 3-phosphate <=> Glycerone phosphate. sn-Glycerol 3-phosphate + FAD <=> Glycerone phosphate + FADH2 (R00848, EC 1.1.5.3). Catalysed by glycerol-3-phosphate dehydrogenase: SAPIG1303.
sn-Glycerol 3-phosphate => CDP-glycerol. CTP + sn-Glycerol 3-phosphate <=> Diphosphate + CDP-glycerol (R00856, EC 2.7.7.39). Catalysed by glycerol-3-phosphate cytidylyltransferase: tagD (SAPIG0720).
sn-Glycerol 3-phosphate => 1-Acyl-sn-glycerol 3-phosphate. Acyl phosphate + sn-Glycerol 3-phosphate <=> 1-Acyl-sn-glycerol 3-phosphate + Orthophosphate (R12241, EC 2.3.1.275). Catalysed by acyl phosphate:glycerol-3-phosphate acyltransferase: SAPIG1355.
Phosphatidylethanolamine => Ethanolamine phosphate + 1,2-Diacyl-sn-glycerol. Phosphatidylethanolamine + H2O <=> 1,2-Diacyl-sn-glycerol + Ethanolamine phosphate (R02052, EC 3.1.4.3). Catalysed by phospholipase C: sph.
sn-Glycero-3-phosphoethanolamine => Ethanolamine + sn-Glycerol 3-phosphate. sn-Glycero-3-phosphoethanolamine + H2O <=> Ethanolamine + sn-Glycerol 3-phosphate (R01470, EC 3.1.4.46). Catalysed by glycerophosphoryl diester phosphodiesterase: SAPIG0040, SAPIG0238, SAPIG0942, SAPIG1117, SAPIG1773.
CDP-diacylglycerol => Phosphatidylglycerophosphate. CDP-diacylglycerol + sn-Glycerol 3-phosphate <=> CMP + Phosphatidylglycerophosphate (R01801, EC 2.7.8.5). Catalysed by CDP-diacylglycerol---glycerol-3-phosphate 3-phosphatidyltransferase: pgsA (SAPIG1285).
Phosphatidylglycerophosphate => Phosphatidylglycerol. Phosphatidylglycerophosphate + H2O <=> Phosphatidylglycerol + Orthophosphate (R02029, EC 3.1.3.27). Catalysed by phosphatidylglycerophosphatase: yqeG (SAPIG1663).
Phosphatidylglycerol => 1,2-Diacyl-sn-glycerol + 1,2-Diacyl-sn-glycerol. Phosphatidylglycerol + H2O <=> 1,2-Diacyl-sn-glycerol + sn-Glycerol 3-phosphate (R02027, EC 3.1.4.3). Catalysed by phospholipase C: sph.
Phosphatidylglycerol => Cardiolipin. 2 Phosphatidylglycerol <=> Cardiolipin + Glycerol (R07390, EC 2.7.8.-). Catalysed by cardiolipin synthase A/B: SAPIG1324, SAPIG2129.

Other genes on the map:
SAPIG1816: hydrolase, alpha/beta fold family, putative [K01048; EC 3.1.1.5]
